Nucleotide interconversion in an organism or community that the file does not name
Subsystem of MegaModel for ASV04297 from 2 GCFs (ModelSEED/ProjectNotebooks), a genome-scale metabolic model of an organism or community that the file does not name. It holds 4 reactions and 5 genes.
The model file names no subsystems; reactions are grouped by the subsystem or pathway that their identifiers have in BiGG, VMH, KEGG or MetaCyc, so a group may be only a fragment of its pathway.

1. ITPcytidine 5-phosphotransferase (CYTDK3), EC 2.7.4.14
   ITP(3-) + Cytidine → IDP(3-) + CMP + H+  (cytosol)
   Genes: AYP72_RS08075

2. UTPcytidine 5-phosphotransferase (CYTDK4), EC 2.7.1.48
   Cytidine + UTP → CMP + H+ + UDP  (cytosol)
   Genes: AYP72_RS11130

3. ATP:AMP Phosphotransferase Ec:2.7.4.11 (r0345)
   ATP + dAMP(2-) ⇌ ADP + dADP  (cytosol)
   Genes: AYP72_RS03750

4. ATP:Deoxyguanosine 5-Phosphotransferase (r0456), EC 2.7.1.113
   ATP + Deoxyguanosine → ADP + dGMP + H+  (cytosol)
   Genes: (AYP72_RS00800 or AYP72_RS04475) and (AYP72_RS00800 or AYP72_RS04475)